test (arendma/Crekapp): beta-Alanine metabolism
Organism: an organism or community that the file does not name
19 reactions and 14 genes.

1. beta-Alanine dipeptidase (BADP), EC 3.4.13.20
   Anserine + H2O => beta-Alanine + N(pai)-Methyl-L-histidine  (cytosol)
   Genes: A0A2K3D3J6

2. pantoate---beta-alanine ligase (PBAL), EC 6.3.2.1
   beta-Alanine + ATP + (R)-Pantoate => AMP + 2 H+ + (R)-Pantothenate + Diphosphate  (cytosol)
   Genes: A0A2K3E170

3. L-histidine:beta-alanine ligase (ADP-forming) (HAL), EC 3.4.13.3
   beta-Alanine + ATP + L-Histidine => ADP + L-Carnosine + H+ + Phosphate  (cytosol)
   Genes: A0A2K3D0I5

4. Histidine dipeptidase (HIDP), EC 3.4.13.3
   L-Carnosine + H2O => beta-Alanine + L-Histidine  (cytosol)
   Genes: A0A2K3D1J2

5. primary-amine oxidase (arm) (arm_PAO)
   1,3-Diaminopropane + H2O + O2 => pmet_PAO  (chloroplast)
   Genes: A0A2K3E4N6 or A0A2K3DF48

6. primary-amine oxidase (No1) (PAONo1)
   pmet_PAO [chloroplast] + 9.5064e-09 prot_A0A2K3E4N6 [cytosol] => beta-Aminopropion aldehyde [chloroplast] + Hydrogen peroxide [chloroplast] + Ammonium [chloroplast]
   Genes: A0A2K3E4N6

7. 3-aminopropanal:NAD+ oxidoreductase (APOR), EC 1.2.1.3
   beta-Aminopropion aldehyde + H2O + Nicotinamide adenine dinucleotide => beta-Alanine + 2 H+ + Nicotinamide adenine dinucleotide - reduced  (chloroplast)
   Genes: A0A2K3D399

8. primary-amine oxidase (No2) (PAONo2)
   pmet_PAO [chloroplast] + 9.5064e-09 prot_A0A2K3DF48 [cytosol] => beta-Aminopropion aldehyde [chloroplast] + Hydrogen peroxide [chloroplast] + Ammonium [chloroplast]
   Genes: A0A2K3DF48

9. S-adenosylmethioninamine:spermidine 3-aminopropyltransferase (ASAPT), EC 2.5.1.22, 2.5.1.16
   5-Methylthioadenosine + H+ + Spermine => S-Adenosylmethioninamine + Spermidine  (chloroplast)
   Genes: D5LAU0

10. S-adenosylmethioninamine:spermidine 3-aminopropyltransferase (reversible) (ASAPT_REV), EC 2.5.1.22, 2.5.1.16
   S-Adenosylmethioninamine + Spermidine => 5-Methylthioadenosine + H+ + Spermine  (chloroplast)
   Genes: D5LAU0

11. Propanoyl-CoA:(acceptor) 2,3-oxidoreductase (PPCOAOm), EC 1.3.99.3
   Flavin adenine dinucleotide oxidized + Propanoyl-CoA => Flavin adenine dinucleotide reduced + Propenoyl-CoA  (mitochondria)
   Genes: A0A2K3D821 or A0A2K3CVE5

12. Propanoyl-CoA:(acceptor) 2,3-oxidoreductase (reversible) (PPCOAOm_REV), EC 1.3.99.3
   Flavin adenine dinucleotide reduced + Propenoyl-CoA => Flavin adenine dinucleotide oxidized + Propanoyl-CoA  (mitochondria)
   Genes: A0A2K3D821 or A0A2K3CVE5

13. beta-alanine:2-oxoglutarate aminotransferase (BAOAT), EC 2.6.1.19
   2-Oxoglutarate + beta-Alanine => L-Glutamate + Malonate semialdehyde  (mitochondria)
   Genes: A0A2K3DFW6

14. beta-alanine:2-oxoglutarate aminotransferase (reversible) (BAOAT_REV), EC 2.6.1.19
   L-Glutamate + Malonate semialdehyde => 2-Oxoglutarate + beta-Alanine  (mitochondria)
   Genes: A0A2K3DFW6

15. dihydropyrimidinase (DHPD), EC 3.5.2.2
   5,6-dihydrouracil + H2O => N-Carbamoyl-beta-alanine  (cytosol)
   Genes: A0A2K3E1X8

16. beta-ureidopropionase (BUPN), EC 3.5.1.6
   N-Carbamoyl-beta-alanine + H+ + H2O => beta-Alanine + CO2 + Ammonium  (cytosol)
   Genes: A8HPY4

17. dihydropyrimidinase (reversible) (DHPD_REV), EC 3.5.2.2
   N-Carbamoyl-beta-alanine => 5,6-dihydrouracil + H2O  (cytosol)
   Genes: A0A2K3E1X8

18. dihydropyrimidine dehydrogenase (NADP+) (No1) (DHDHNo1)
   5,6-dihydrouracil + Nicotinamide adenine dinucleotide phosphate + 0.00069444 prot_A0A2K3D064 => H+ + Nicotinamide adenine dinucleotide phosphate - reduced + Uracil  (cytosol)
   Genes: A0A2K3D064

19. dihydropyrimidine dehydrogenase (NADP+) (reversible) (No1) (DHDH_REVNo1)
   H+ + Nicotinamide adenine dinucleotide phosphate - reduced + Uracil + 0.00017361 prot_A0A2K3D064 => 5,6-dihydrouracil + Nicotinamide adenine dinucleotide phosphate  (cytosol)
   Genes: A0A2K3D064

Genes: D5LAU0, A0A2K3D821, A0A2K3CVE5, A0A2K3DFW6, A0A2K3D399, A0A2K3D3J6, A0A2K3D1J2, A0A2K3E170, A0A2K3D0I5, A0A2K3E1X8, A8HPY4, A0A2K3E4N6, A0A2K3DF48, A0A2K3D064